Fatty acid oxidation in Homo sapiens (part 7 of 8)
Subsystem of matlab (sysbiolux/ISB705MetabolicNetworkModeling), a genome-scale metabolic model of Homo sapiens. It holds 961 reactions and 90 genes.

718. Transport of Hexadecanedioyl Coa
   Hexadecanedioyl Coenzyme A [endoplasmic reticulum] -> Hexadecanedioyl Coenzyme A [peroxisome]
   Genes: DBI
   Evidence: PMID 20511713, 11859412, 16908521, 8001684
   Note: required for the production of short chain DC in peroxisomes. Alternatively C16 DC can also be produced from C18DC and other higher DC. Peroxisomes does not contain ACBP, so this reaction is irrerversible

719. Fatty Acid Beta Oxidation (C16Dc->C14Dc), Peroxisomal
   Nicotinamide Adenine Dinucleotide + Coenzyme A + Oxygen + Water + Hexadecanedioyl Coenzyme A -> Proton + Nicotinamide Adenine Dinucleotide - Reduced + Acetyl Coenzyme A + Hydrogen Peroxide + Tetradecanedioyl Coenzyme A  (peroxisome)
   Genes: ACOX1 and EHHADH and HSD17B4 and ACAA1
   Evidence: PMID 15060085, 9827430
   Note: to acetyl coA and accumulates and then combines with free carnitine and ultimately excreated in urine

720. Fatty Acid Beta Oxidation (C14Dc->C12Dc), Peroxisomal
   Nicotinamide Adenine Dinucleotide + Coenzyme A + Oxygen + Water + Tetradecanedioyl Coenzyme A -> Proton + Nicotinamide Adenine Dinucleotide - Reduced + Acetyl Coenzyme A + Hydrogen Peroxide + Dodecanedioyl Coenzyme A  (peroxisome)
   Genes: ACOX1 and EHHADH and HSD17B4 and ACAA1
   Evidence: PMID 15060085, 9827430, 12651823
   Note: as a C3DC.HMDB02095,PMID: 12651823

721. Thioesterification of Dodecanedioyl Coenzyme A for Release into Cytosol
   Water + Dodecanedioyl Coenzyme A -> Proton + Coenzyme A + Dodecanedioic Acid  (peroxisome)
   Genes: ACOT8
   Evidence: PMID 15007068, 18538142
   Note: human peroxisomal thioesterases are ACOT-4 and ACOT-8. ACOT 4 is specific for C4DC and C5DC, where as ACOT-8 catalyzes wide range of substrates. One proton added to the product for balancing

722. Transport of Dodecanedioic Acid by Diffusion
   Dodecanedioic Acid [peroxisome] <-> Dodecanedioic Acid [cytosol]
   Note: simple diffusion of fatty acids freely across membranes

723. Activation of Dodecanedioic Acid
   Adenosine Triphosphate + Coenzyme A + Dodecanedioic Acid -> Adenosine Monophosphate + Diphosphate + Dodecanedioyl Coenzyme A  (cytosol)
   Note: dicarboxylic coa synthetase, origin and gene not known

724. Fatty Acid Beta Oxidation (C12Dc->C10Dc), Peroxisomal
   Nicotinamide Adenine Dinucleotide + Coenzyme A + Oxygen + Water + Dodecanedioyl Coenzyme A -> Proton + Nicotinamide Adenine Dinucleotide - Reduced + Acetyl Coenzyme A + Hydrogen Peroxide + Sebacoyl Coenzyme A  (peroxisome)
   Genes: ACOX1 and EHHADH and HSD17B4 and ACAA1
   Evidence: PMID 15060085, 9827430

725. Fatty Acid Beta Oxidation (C10Dc->C8Dc)
   Nicotinamide Adenine Dinucleotide + Coenzyme A + Oxygen + Water + Sebacoyl Coenzyme A -> Proton + Nicotinamide Adenine Dinucleotide - Reduced + Acetyl Coenzyme A + Hydrogen Peroxide + Suberyl Coenzyme A  (peroxisome)
   Genes: ACOX1 and EHHADH and HSD17B4 and ACAA1
   Evidence: PMID 15060085, 9827430

726. Fatty Acid Beta Oxidation (C8Dc->C6Dc), Peroxisomal
   Nicotinamide Adenine Dinucleotide + Coenzyme A + Oxygen + Water + Suberyl Coenzyme A -> Proton + Nicotinamide Adenine Dinucleotide - Reduced + Acetyl Coenzyme A + Hydrogen Peroxide + Adipoyl Coenzyme A  (peroxisome)
   Genes: ACOX1 and EHHADH and HSD17B4 and ACAA1
   Evidence: PMID 15060085, 9827430

727. Thioesterification of Adipoyl Coenzyme A for Release into Cytosol
   Water + Adipoyl Coenzyme A -> Proton + Coenzyme A + Adipic Acid  (peroxisome)
   Genes: ACOT8
   Evidence: PMID 15007068, 18538142
   Note: human peroxisomal thioesterases are ACOT-4 and ACOT-8. ACOT 4 is specific for C4DC and C5DC, where as ACOT-8 catalyzes wide range of substrates. One proton added to the product for balancing

728. Transport into Cytosol (Diffusion)
   Adipic Acid [peroxisome] <-> Adipic Acid [cytosol]
   Note: simple diffusion of fatty acids freely across membranes

729. Activation of Adipic Acid for Formation of Adipoyl Carnitine
   Adenosine Triphosphate + Coenzyme A + Adipic Acid -> Adenosine Monophosphate + Diphosphate + Adipoyl Coenzyme A  (cytosol)
   Note: dicarboxylic coa synthetase, origin and gene not known

730. Fatty Acid Beta Oxidation (C6Dc->C4Dc), Peroxisomal
   Nicotinamide Adenine Dinucleotide + Coenzyme A + Oxygen + Water + Adipoyl Coenzyme A -> Proton + Nicotinamide Adenine Dinucleotide - Reduced + Acetyl Coenzyme A + Hydrogen Peroxide + Succinyl Coenzyme A  (peroxisome)
   Genes: ACOX1 and EHHADH and HSD17B4 and ACAA1
   Evidence: PMID 15060085, 9827430

731. Thioesterification of Succinyl Coenzyme A for Release into Cytosol, EC 3.1.2.3
   Water + Succinyl Coenzyme A -> Proton + Coenzyme A + Succinate  (peroxisome)
   Genes: ACOT4 or ACOT8
   Evidence: PMID 15007068, 18538142
   Note: human peroxisomal thioesterases are ACOT-4 and ACOT-8. ACOT 4 is specific for C4DC and C5DC, where as ACOT-8 catalyzes wide range of substrates. One proton added to the product for balancing

732. Formation of 3-Hydroxy-Adipoyl Coa, EC 1.3.3.6, 4.2.1.17
   Oxygen + Water + Adipoyl Coenzyme A -> Hydrogen Peroxide + 3-Hydroxy-Adipoyl Coenzyme A  (peroxisome)
   Genes: (ACOX1 and ECH1) or (ACOX1 and EHHADH) or (ACOX1 and ECH1) or (ACOX1 and EHHADH)
   Evidence: PMID 2739576

733. Formation of 3-Hydroxy-Adipate
   Water + 3-Hydroxy-Adipoyl Coenzyme A -> Proton + Coenzyme A + 3-Hydroxy-Adipate  (peroxisome)
   Evidence: PMID 2739576

734. Thioesterification of Suberyl Coenzyme A for Release into Cytosol
   Water + Suberyl Coenzyme A -> Proton + Coenzyme A + Suberic Acid  (peroxisome)
   Genes: ACOT8
   Evidence: PMID 15007068, 18538142
   Note: human peroxisomal thioesterases are ACOT-4 and ACOT-8. ACOT 4 is specific for C4DC and C5DC, where as ACOT-8 catalyzes wide range of substrates. One proton added to the product for balancing

735. Transport of Suberic Acid into Cytosol (Diffusion)
   Suberic Acid [peroxisome] <-> Suberic Acid [cytosol]
   Note: simple diffusion of fatty acids freely across membranes

736. Activation of Suberic Acid for Formation of Suberyl Carnitine
   Adenosine Triphosphate + Coenzyme A + Suberic Acid -> Adenosine Monophosphate + Diphosphate + Suberyl Coenzyme A  (cytosol)
   Note: dicarboxylic coa synthetase, origin and gene not known

737. Formation of 3-Hydoxy-Suberyl Coa, EC 1.3.3.6, 4.2.1.17
   Oxygen + Water + Suberyl Coenzyme A -> Hydrogen Peroxide + 3-Hydoxy-Suberyl Coenzyme A  (peroxisome)
   Genes: (ACOX1 and ECH1) or (ACOX1 and EHHADH) or (ACOX1 and ECH1) or (ACOX1 and EHHADH)
   Note: The 3-OH-dicarboxylic acids with chain lengths longer than 10 are good substrates for ebta-oxidation

738. Formation of 3-Hydoxy-Suberic Acid
   Water + 3-Hydoxy-Suberyl Coenzyme A -> Proton + Coenzyme A + 3-Hydoxy-Suberic Acid  (peroxisome)
   Note: The 3-OH-dicarboxylic acids with chain lengths longer than 10 are good substrates for ebta-oxidation

739. Thioesterification of Sebacoylcoa for Release into Cytosol
   Water + Sebacoyl Coenzyme A -> Proton + Coenzyme A + Sebacicacid  (peroxisome)
   Genes: ACOT8
   Evidence: PMID 15007068, 18538142
   Note: human peroxisomal thioesterases are ACOT-4 and ACOT-8. ACOT 4 is specific for C4DC and C5DC, where as ACOT-8 catalyzes wide range of substrates. One proton added to the product for balancing

740. Formation of 3-Hydroxy-Sebacoyl Coa, EC 1.3.3.6, 4.2.1.17
   Oxygen + Water + Sebacoyl Coenzyme A -> Hydrogen Peroxide + 3-Hydroxy-Sebacoyl Coenzyme A  (peroxisome)
   Genes: (ACOX1 and ECH1) or (ACOX1 and EHHADH) or (ACOX1 and ECH1) or (ACOX1 and EHHADH)
   Evidence: PMID 8295400, 14708889, 1444166
   Note: An infant with glycogen storage disease and prolonged malnourishment showed a urinary organic acid profile during an episode of fasting hypoglycaemia with inappropriate hypoketotic dicarboxylic aciduria that was indistinguishable from that reported in long-chain L-3-hydroxyacyl-CoA dehydrogenase deficiency. Although there was a striking elevation of urinary 3-hydroxydecanedioic acid, the ratios between hydroxydicarboxylic acids were consistent with values reported to be indicate of medium-chain acyl-CoA dehydrogenase deficiency. We suspect that the fasting 3-hydroxydicarboxylic aciduria was at

741. Formation of 3-Hydroxy-Sebacic Acid
   Water + 3-Hydroxy-Sebacoyl Coenzyme A -> Proton + Coenzyme A + 3-Hydroxy-Sebacic Acid  (peroxisome)
   Evidence: PMID 8295400, 14708889, 1444166
   Note: An infant with glycogen storage disease and prolonged malnourishment showed a urinary organic acid profile during an episode of fasting hypoglycaemia with inappropriate hypoketotic dicarboxylic aciduria that was indistinguishable from that reported in long-chain L-3-hydroxyacyl-CoA dehydrogenase deficiency. Although there was a striking elevation of urinary 3-hydroxydecanedioic acid, the ratios between hydroxydicarboxylic acids were consistent with values reported to be indicate of medium-chain acyl-CoA dehydrogenase deficiency. We suspect that the fasting 3-hydroxydicarboxylic aciduria was at

742. Fatty Acid Beta Oxidation (C5->C5Oh), Mitochondrial
   Water + 3-Methylbut-2-Enoyl Coenzyme A -> 3-Hydroxyisovaleryl Coenzyme A  (mitochondrion)
   Note: alpha keto acid decarboxylase catalyzes leucine degradation, due to the absence of the next enzyme i.e acyl coA dehydrogenase isovaleryl coA accumulates and combines with free carnitine forming C5OH fattyl acyl carnitine.HMDB00754

743. Transport of 3-Hydroxyisovalerylcoa from Mitochondria into the Cytosol
   3-Hydroxyisovaleryl Coenzyme A [mitochondrion] <-> 3-Hydroxyisovaleryl Coenzyme A [cytosol]
   Genes: DBI
   Evidence: PMID 20511713, 11859412, 16908521, 8001684
   Note: acyl coA binding protein is localized in cytosol, nucelus, golgi, E.R., mitochondrial inter memebrane space. In mitochondria its released when the integrity of the organelle is compromised. It has wide role in lipid metabolism, also acts as a coA transporter between different cellular compartments. can transport accumulated acyl coAs from cutosol into mitochondria for beta oxidation or into cytosol for either transport into other compartemnts or for elliciting signalling cascades.

744. Transport of Glutaryl Coenzyme A from Mitochondria into Cytosol
   Glutaryl Coenzyme A [mitochondrion] <-> Glutaryl Coenzyme A [cytosol]
   Genes: DBI
   Evidence: PMID 20511713, 11859412, 16908521, 8001684
   Note: acyl coA binding protein is localized in cytosol, nucelus, golgi, E.R., mitochondrial inter memebrane space. In mitochondria its released when the integrity of the organelle is compromised. It has wide role in lipid metabolism, also acts as a coA transporter between different cellular compartments. can transport accumulated acyl coAs from cutosol into mitochondria for beta oxidation or into cytosol for either transport into other compartemnts or for elliciting signalling cascades.

745. Transport of Isovaleryl Coenzyme A from Mitochondria into Cytosol
   Isovaleryl Coenzyme A [mitochondrion] -> Isovaleryl Coenzyme A [cytosol]
   Genes: DBI
   Evidence: PMID 20511713, 11859412, 16908521, 8001684
   Note: acyl coA binding protein is localized in cytosol, nucelus, golgi, E.R., mitochondrial inter memebrane space. In mitochondria its released when the integrity of the organelle is compromised. It has wide role in lipid metabolism, also acts as a coA transporter between different cellular compartments. can transport accumulated acyl coAs from cutosol into mitochondria for beta oxidation or into cytosol for either transport into other compartemnts or for elliciting signalling cascades.

746. Uptake of Vaccenic Acid
   Adenosine Triphosphate [cytosol] + Coenzyme A [cytosol] + Vaccenic Acid [extracellular space] -> Adenosine Monophosphate [cytosol] + Diphosphate [cytosol] + 11-Octadecenoyl Coenzyme A [cytosol]
   Genes: SLC27A1 or SLC27A2 or SLC27A3 or SLC27A4 or SLC27A5 or SLC27A6
   Evidence: PMID 16868315, 17901542, 17495600
   Note: fatty acid transport proteins mediate the uptake of long and very long chain fatty acids. These transport proteins are widely distributed and thought to possess fatty acid activating properties. May requires other proteins also.

747. Activation of Succinate
   Adenosine Triphosphate + Coenzyme A + Succinate -> Adenosine Monophosphate + Diphosphate + Succinyl Coenzyme A  (cytosol)
   Note: dicarboxylic coa synthetase, origin and gene not known

748. Hydrolysis of Tetradecadienoyl Coenzyme A to Cis-5, 8-Tetradecadienoic Acid, EC 3.1.2.2
   Water + Tetradecadienoyl Coenzyme A -> Proton + Coenzyme A + Cia-5,8, Tetradecadienoic Acid  (cytosol)
   Note: hydrolysis of acylCoA to release the free fatty acids. One proton added to product side for mass and element balancing.

749. Hydrolysis of Fatty Acyl Coenzyme A (14:1)
   Water + Tetradecenoyl Coenzyme A (N-C14:1) -> Proton + Coenzyme A + 9E-Tetradecenoic Acid (N-C14:1)  (cytosol)
   Genes: ACOT1
   Note: Acyl-CoA thioesterases are a group of enzymes that catalyze the hydrolysis of acyl-CoAs to the free fatty acid and coenzyme A (CoASH), providing the potential to regulate intracellular levels of acyl-CoAs, free fatty acids and CoASH. Active towards fatty acyl-CoA with chain-lengths of C12-C16. (Q86TX2 - ACOT1_HUMAN)

750. Formation of 7-Hydroxy-Octanoate
   Oxygen + Proton + Nicotinamide Adenine Dinucleotide Phosphate - Reduced + Octanoate (N-C8:0) -> Water + Nicotinamide Adenine Dinucleotide Phosphate + 7-Hydroxy-Octanoate  (cytosol)
   Evidence: PMID 8799296, 2094705
   Note: Three new metabolites of medium-chain fatty acid oxidation, 3-, 6- and 7-hydroxyoctanoyl beta-D-glucuronide, were identified in the urine of six infants who were fed a diet enriched in medium-chain triglycerides (MCT). Glucuronides were extracted from the urine by organic solvent extraction with ethyl acetate and by solid-phase extraction on Sep-Pak C18 cartridges. The compounds of interest were also purified from the organic solvent extract by preparative one-dimensional thin-layer chromatography. Cleavage of the glucuronides was achieved by either alkaline hydrolysis or enzymatic hydrolysis 

751. Palmitoyl Coenzyme A Hydrolase, EC 3.1.2.2
   Water + Tridecanoyl Coenzyme A -> Proton + Coenzyme A + Tridecanoic Acid  (cytosol)
   Genes: ACOT7 or ACOT2 or BAAT or ACOT4 or ACOT1 or ACOT6 or LOC344967

752. Palmitoyl Coenzyme A Hydrolase, EC 3.1.2.2
   Water + 9E-Tetradecenoyl Coenzyme A -> Proton + Coenzyme A + 9E-Tetradecenoic Acid (N-C14:1)  (cytosol)
   Genes: ACOT7 or ACOT2 or BAAT or ACOT4 or ACOT1 or ACOT6 or LOC344967

753. Palmitoyl Coenzyme A Hydrolase, EC 3.1.2.2
   Water + Cis-Myrist-7-Enoyl Coenzyme A -> Proton + Coenzyme A + 7Z-Tetradecenoic Acid  (cytosol)
   Genes: ACOT7 or ACOT2 or BAAT or ACOT4 or ACOT1 or ACOT6 or LOC344967

754. Palmitoyl Coenzyme A Hydrolase, EC 3.1.2.2
   Water + 5Z-Tetradecenoyl Coenzyme A -> Proton + Coenzyme A + 5Z-Tetradecenoic Acid  (cytosol)
   Genes: ACOT7 or ACOT2 or BAAT or ACOT4 or ACOT1 or ACOT6 or LOC344967

755. Palmitoyl Coenzyme A Hydrolase, EC 3.1.2.2
   Water + 7Z-Hexadecenoyl Coenzyme A -> Proton + Coenzyme A + 7Z-Hexadecenoic Acid  (cytosol)
   Genes: ACOT7 or ACOT2 or BAAT or ACOT4 or ACOT1 or ACOT6 or LOC344967

756. Palmitoyl Coenzyme A Hydrolase, EC 3.1.2.2
   Water + 10Z-Heptadecenoyl Coenzyme A -> Proton + Coenzyme A + 10Z-Heptadecenoic Acid  (cytosol)
   Genes: ACOT7 or ACOT2 or BAAT or ACOT4 or ACOT1 or ACOT6 or LOC344967

757. Palmitoyl Coenzyme A Hydrolase, EC 3.1.2.2
   Water + 9Z-Heptadecenoyl Coenzyme A -> Proton + Coenzyme A + 9Z-Heptadecenoic Acid  (cytosol)
   Genes: ACOT7 or ACOT2 or BAAT or ACOT4 or ACOT1 or ACOT6 or LOC344967

758. Palmitoyl Coenzyme A Hydrolase, EC 3.1.2.2
   Water + 13Z-Octadecenoyl Coenzyme A -> Proton + Coenzyme A + 13Z-Octadecenoic Acid  (cytosol)
   Genes: ACOT7 or ACOT2 or BAAT or ACOT4 or ACOT1 or ACOT6 or LOC344967

759. Palmitoyl Coenzyme A Hydrolase, EC 3.1.2.2
   Water + 9E-Octadecenoic Acid -> Proton + Coenzyme A + (9E)-Octadecenoic Acid  (cytosol)
   Genes: ACOT7 or ACOT2 or BAAT or ACOT4 or ACOT1 or ACOT6 or LOC344967

760. Fatty-Acid- Coenzyme A Ligase, EC 6.2.1.3
   Adenosine Triphosphate + Coenzyme A + (9E)-Octadecenoic Acid -> Adenosine Monophosphate + Diphosphate + (2E)-Octadecenoyl Coenzyme A  (cytosol)
   Genes: ACSL1
   Evidence: PMID 15292367

761. Palmitoyl Coenzyme A Hydrolase, EC 3.1.2.2
   Water + 7Z-Octadecenoyl Coenzyme A -> Proton + Coenzyme A + 7Z-Octadecenoic Acid  (cytosol)
   Genes: ACOT7 or ACOT2 or BAAT or ACOT4 or ACOT1 or ACOT6 or LOC344967

762. Palmitoyl Coenzyme A Hydrolase, EC 3.1.2.2
   Water + 13Z-Eicosenoyl Coenzyme A -> Proton + Coenzyme A + 13Z-Eicosenoic Acid  (cytosol)
   Genes: ACOT7 or ACOT2 or BAAT or ACOT4 or ACOT1 or ACOT6 or LOC344967

763. Palmitoyl Coenzyme A Hydrolase, EC 3.1.2.2
   Water + 9Z-Eicosenoyl Coenzyme A -> Proton + Coenzyme A + 9Z-Eicosenoic Acid  (cytosol)
   Genes: ACOT7 or ACOT2 or BAAT or ACOT4 or ACOT1 or ACOT6 or LOC344967

764. Palmitoyl Coenzyme A Hydrolase, EC 3.1.2.2
   Water + 8Z,11Z-Eicosadienoyl Coenzyme A -> Proton + Coenzyme A + 8Z,11Z-Eicosadienoic Acid  (cytosol)
   Genes: ACOT7 or ACOT2 or BAAT or ACOT4 or ACOT1 or ACOT6 or LOC344967

765. Palmitoyl Coenzyme A Hydrolase, EC 3.1.2.2
   Water + 5Z,8Z,11Z-Eicosatrienoyl Coenzyme A -> Coenzyme A + 5Z,8Z,11Z-Eicosatrienoic Acid  (cytosol)
   Genes: ACOT7 or ACOT2 or BAAT or ACOT4 or ACOT1 or ACOT6 or LOC344967

766. Palmitoyl Coenzyme A Hydrolase, EC 3.1.2.2
   Water + 11Z-Docosenoyl Coenzyme A -> Proton + Coenzyme A + 11Z-Docosenoic Acid  (cytosol)
   Genes: ACOT7 or ACOT2 or BAAT or ACOT4 or ACOT1 or ACOT6 or LOC344967

767. Palmitoyl Coenzyme A Hydrolase, EC 3.1.2.2
   Water + Tricosanoyl Coenzyme A -> Proton + Coenzyme A + Tricosanoic Acid  (cytosol)
   Genes: ACOT7 or ACOT2 or BAAT or ACOT4 or ACOT1 or ACOT6 or LOC344967

768. Palmitoyl Coenzyme A Hydrolase, EC 3.1.2.2
   Water + 17Z-Hexacosenoyl Coenzyme A -> Proton + Coenzyme A + 17Z-Hexacosenoic Acid  (cytosol)
   Genes: ACOT7 or ACOT2 or BAAT or ACOT4 or ACOT1 or ACOT6 or LOC344967

769. Palmitoyl Coenzyme A Hydrolase, EC 3.1.2.2
   Water + 11Z,14Z,17Z-Eicosatrienoyl Coenzyme A -> Proton + Coenzyme A + 11Z,14Z,17Z-Eicosatrienoic Acid  (cytosol)
   Genes: ACOT7 or ACOT2 or BAAT or ACOT4 or ACOT1 or ACOT6 or LOC344967

770. Palmitoyl Coenzyme A Hydrolase, EC 3.1.2.2
   Water + 13Z,16Z,19Z-Docosatrienoyl Coenzyme A -> Proton + Coenzyme A + 13Z,16Z,19Z-Docosatrienoic Acid  (cytosol)
   Genes: ACOT7 or ACOT2 or BAAT or ACOT4 or ACOT1 or ACOT6 or LOC344967

771. Palmitoyl Coenzyme A Hydrolase, EC 3.1.2.2
   Water + 13Z,16Z-Docosadienoyl Coenzyme A -> Proton + Coenzyme A + 13Z,16Z-Docosadienoic Acid  (cytosol)
   Genes: ACOT7 or ACOT2 or BAAT or ACOT4 or ACOT1 or ACOT6 or LOC344967

772. HMR 3053
   11 Nicotinamide Adenine Dinucleotide + 11 Coenzyme A + 7 Oxygen + 11 Water + 12Z,15Z,18Z,21Z-Tetracosatetraenoyl Coenzyme A -> 11 Proton + 11 Nicotinamide Adenine Dinucleotide - Reduced + 12 Acetyl Coenzyme A + 7 Hydrogen Peroxide  (peroxisome)

773. HMR 3054, EC 2.3.1.7
   11 Nicotinamide Adenine Dinucleotide + 11 Coenzyme A + 6 Oxygen + 11 Water + (9Z,12Z,15Z,18Z,21Z)-Tetracosapentaenoyl Coenzyme A -> 11 Proton + 11 Nicotinamide Adenine Dinucleotide - Reduced + 12 Acetyl Coenzyme A + 6 Hydrogen Peroxide  (peroxisome)

774. HMR 3055
   11 Nicotinamide Adenine Dinucleotide + 11 Coenzyme A + 11 Oxygen + 11 Water + (9Z,12Z,15Z,18Z)-Tetracosatetraenoyl Coenzyme A -> 3 Proton + 11 Nicotinamide Adenine Dinucleotide - Reduced + 12 Acetyl Coenzyme A + 11 Hydrogen Peroxide  (peroxisome)

775. HMR 3056, EC 2.3.1.7
   10 Nicotinamide Adenine Dinucleotide + 10 Coenzyme A + 10 Oxygen + 10 Water + Tricosanoyl Coenzyme A -> 10 Proton + 10 Nicotinamide Adenine Dinucleotide - Reduced + 10 Acetyl Coenzyme A + 10 Hydrogen Peroxide + Propanoyl Coenzyme A  (peroxisome)
   Evidence: PMID 16756494

776. Acyl Coenzyme A Oxidase, EC 1.3.3.6
   Oxygen + Hexacosanoyl Coenzyme A -> Hydrogen Peroxide + (2E)-Hexacosenoyl Coenzyme A  (peroxisome)
   Genes: ACOX3 or ACOX1
   Evidence: PMID 7876265, 17458872

777. Enoyl Coenzyme A Hydratase, EC 4.2.1.17
   Water + (2E)-Hexacosenoyl Coenzyme A -> 3-Hydroxyhexacosanoyl Coenzyme A  (peroxisome)
   Genes: EHHADH
   Evidence: PMID 16385454, 8902629, 9089413

778. 3-Hydroxyacyl Coenzyme A Dehydrogenase, EC 1.1.1.35, 1.1.1.211
   Nicotinamide Adenine Dinucleotide + 3-Hydroxyhexacosanoyl Coenzyme A -> Proton + Nicotinamide Adenine Dinucleotide - Reduced + 3-Oxohexacosyl Coenzyme A  (peroxisome)
   Genes: EHHADH or HSD17B4
   Evidence: PMID 16385454, 8902629, 9089413

779. Acetyl Coenzyme A Acyltransferase (Tetracosanoyl Coenzyme A), Peroxisomal, EC 2.3.1.16
   Coenzyme A + 3-Oxohexacosyl Coenzyme A -> Acetyl Coenzyme A + Tetracosanoyl Coenzyme A  (peroxisome)
   Genes: ACAA1
   Evidence: PMID 1679347

780. Medium-Chain Acyl Coenzyme A Dehydrogenase, EC 1.3.8.7, 1.3.8.8, 1.3.8.9, 1.3.99.-
   Flavin Adenine Dinucleotide Oxidized + Docosanoyl Coenzyme A -> Flavin Adenine Dinucleotide Reduced + (2E)-Docosenoyl Coenzyme A  (mitochondrion)
   Genes: ACADVL or ACADL or ACADM or ACAD9

781. Enoyl Coenzyme A Hydratase, EC 4.2.1.17
   Water + (2E)-Docosenoyl Coenzyme A -> 3-Hydroxydocosanoyl Coenzyme A  (mitochondrion)
   Genes: HADHA or ECHS1

782. 3-Hydroxyacyl Coenzyme A Dehydrogenase, EC 1.1.1.35, 1.1.1.211
   Nicotinamide Adenine Dinucleotide + 3-Hydroxydocosanoyl Coenzyme A -> Proton + Nicotinamide Adenine Dinucleotide - Reduced + 3-Oxodocosanoyl Coenzyme A  (mitochondrion)
   Genes: HSD17B10 or HADHA or HADH

783. Acetyl Coenzyme A C-Acyltransferase, EC 2.3.1.16, 1.1.1.211
   Coenzyme A + 3-Oxodocosanoyl Coenzyme A -> Acetyl Coenzyme A + Arachidoyl Coenzyme A  (mitochondrion)
   Genes: HADHA or HADHB or ACAA2

784. Medium-Chain Acyl Coenzyme A Dehydrogenase, EC 1.3.8.7, 1.3.8.8, 1.3.8.9, 1.3.99.-
   Flavin Adenine Dinucleotide Oxidized + Heneicosanoyl Coenzyme A -> Flavin Adenine Dinucleotide Reduced + (2E)-Heneicosenoyl Coenzyme A  (mitochondrion)
   Genes: ACADVL or ACADL or ACADM or ACAD9

785. Enoyl Coenzyme A Hydratase, EC 4.2.1.17
   Water + (2E)-Heneicosenoyl Coenzyme A -> 3-Hydroxyheneicosanoyl Coenzyme A  (mitochondrion)
   Genes: HADHA or ECHS1

786. 3-Hydroxyacyl Coenzyme A Dehydrogenase, EC 1.1.1.35, 1.1.1.211
   Nicotinamide Adenine Dinucleotide + 3-Hydroxyheneicosanoyl Coenzyme A -> Proton + Nicotinamide Adenine Dinucleotide - Reduced + 3-Oxoheneicosanoyl Coenzyme A  (mitochondrion)
   Genes: HSD17B10 or HADHA or HADH

787. Acetyl Coenzyme A C-Acyltransferase, EC 2.3.1.16, 1.1.1.211
   Coenzyme A + 3-Oxoheneicosanoyl Coenzyme A -> Acetyl Coenzyme A + Nonadecanoyl Coenzyme A  (mitochondrion)
   Genes: HADHA or HADHB or ACAA2

788. Medium-Chain Acyl Coenzyme A Dehydrogenase, EC 1.3.8.7, 1.3.8.8, 1.3.8.9, 1.3.99.-
   Flavin Adenine Dinucleotide Oxidized + Nonadecanoyl Coenzyme A -> Flavin Adenine Dinucleotide Reduced + (2E)-Nonadecenoyl Coenzyme A  (mitochondrion)
   Genes: ACADVL or ACADL or ACADM or ACAD9

789. Enoyl Coenzyme A Hydratase, EC 4.2.1.17
   Water + (2E)-Nonadecenoyl Coenzyme A -> 3-Hydroxynonadecanoyl Coenzyme A  (mitochondrion)
   Genes: HADHA or ECHS1

790. 3-Hydroxyacyl Coenzyme A Dehydrogenase, EC 1.1.1.35, 1.1.1.211
   Nicotinamide Adenine Dinucleotide + 3-Hydroxynonadecanoyl Coenzyme A -> Proton + Nicotinamide Adenine Dinucleotide - Reduced + 3-Oxononadecanoyl Coenzyme A  (mitochondrion)
   Genes: HSD17B10 or HADHA or HADH

791. Acetyl Coenzyme A C-Acyltransferase, EC 2.3.1.16, 1.1.1.211
   Coenzyme A + 3-Oxononadecanoyl Coenzyme A -> Acetyl Coenzyme A + Heptadecanoyl Coenzyme A  (mitochondrion)
   Genes: HADHA or HADHB or ACAA2

792. Medium-Chain Acyl Coenzyme A Dehydrogenase, EC 1.3.8.7, 1.3.8.8, 1.3.8.9, 1.3.99.-
   Flavin Adenine Dinucleotide Oxidized + Docosenoyl Coenzyme A -> Flavin Adenine Dinucleotide Reduced + Trans,Cis-2,13-Docosadienoyl Coenzyme A  (mitochondrion)
   Genes: ACADVL or ACADL or ACADM or ACAD9

793. Enoyl Coenzyme A Hydratase, EC 4.2.1.17
   Water + Trans,Cis-2,13-Docosadienoyl Coenzyme A -> 3(S)-Hydroxy-13Cis-Docosenoyl Coenzyme A  (mitochondrion)
   Genes: HADHA or ECHS1

794. 3-Hydroxyacyl Coenzyme A Dehydrogenase, EC 1.1.1.35, 1.1.1.211
   Nicotinamide Adenine Dinucleotide + 3(S)-Hydroxy-13Cis-Docosenoyl Coenzyme A -> Proton + Nicotinamide Adenine Dinucleotide - Reduced + 3-Oxo-13Cis-Docosenoyl Coenzyme A  (mitochondrion)
   Genes: HSD17B10 or HADHA or HADH

795. Acetyl Coenzyme A C-Acyltransferase, EC 2.3.1.16, 1.1.1.211
   Coenzyme A + 3-Oxo-13Cis-Docosenoyl Coenzyme A -> Acetyl Coenzyme A + 11Z-Eicosenoyl Coenzyme A  (mitochondrion)
   Genes: HADHA or HADHB or ACAA2

796. Medium-Chain Acyl Coenzyme A Dehydrogenase, EC 1.3.8.7, 1.3.8.8, 1.3.8.9, 1.3.99.-
   Flavin Adenine Dinucleotide Oxidized + 11Z-Eicosenoyl Coenzyme A -> Flavin Adenine Dinucleotide Reduced + Trans,Cis-2,11-Eicosadienoyl Coenzyme A  (mitochondrion)
   Genes: ACADVL or ACADL or ACADM or ACAD9

797. Enoyl Coenzyme A Hydratase, EC 4.2.1.17
   Water + Trans,Cis-2,11-Eicosadienoyl Coenzyme A -> 3(S)-Hydroxy-11-Cis-Eicosenoyl Coenzyme A  (mitochondrion)
   Genes: HADHA or ECHS1

798. 3-Hydroxyacyl Coenzyme A Dehydrogenase, EC 1.1.1.35, 1.1.1.211
   Nicotinamide Adenine Dinucleotide + 3(S)-Hydroxy-11-Cis-Eicosenoyl Coenzyme A -> Proton + Nicotinamide Adenine Dinucleotide - Reduced + 3-Oxo-11-Cis-Eicosenoyl Coenzyme A  (mitochondrion)
   Genes: HSD17B10 or HADHA or HADH

799. Acetyl Coenzyme A C-Acyltransferase, EC 2.3.1.16, 1.1.1.211
   Coenzyme A + 3-Oxo-11-Cis-Eicosenoyl Coenzyme A -> Acetyl Coenzyme A + Octadecenoyl Coenzyme A (N-C18:1 Coenzyme A)  (mitochondrion)
   Genes: HADHA or HADHB or ACAA2

800. Medium-Chain Acyl Coenzyme A Dehydrogenase, EC 1.3.8.7, 1.3.8.8, 1.3.8.9, 1.3.99.-
   Flavin Adenine Dinucleotide Oxidized + 13Z-Eicosenoyl Coenzyme A -> Flavin Adenine Dinucleotide Reduced + Trans,Cis-2,13-Eicosadienoyl Coenzyme A  (mitochondrion)
   Genes: ACADVL or ACADL or ACADM or ACAD9

801. Enoyl Coenzyme A Hydratase, EC 4.2.1.17
   Water + Trans,Cis-2,13-Eicosadienoyl Coenzyme A -> 3(S)-Hydroxy-13-Cis-Eicosenoyl Coenzyme A  (mitochondrion)
   Genes: HADHA or ECHS1

802. 3-Hydroxyacyl Coenzyme A Dehydrogenase, EC 1.1.1.35, 1.1.1.211
   Nicotinamide Adenine Dinucleotide + 3(S)-Hydroxy-13-Cis-Eicosenoyl Coenzyme A -> Proton + Nicotinamide Adenine Dinucleotide - Reduced + 3-Oxo-13-Cis-Eicosenoyl Coenzyme A  (mitochondrion)
   Genes: HSD17B10 or HADHA or HADH

803. Acetyl Coenzyme A C-Acyltransferase, EC 2.3.1.16, 1.1.1.211
   Coenzyme A + 3-Oxo-13-Cis-Eicosenoyl Coenzyme A -> Acetyl Coenzyme A + 11Z-Octadecenoyl Coenzyme A  (mitochondrion)
   Genes: HADHA or HADHB or ACAA2

804. Medium-Chain Acyl Coenzyme A Dehydrogenase, EC 1.3.8.7, 1.3.8.8, 1.3.8.9, 1.3.99.-
   Flavin Adenine Dinucleotide Oxidized + 11Z-Octadecenoyl Coenzyme A -> Flavin Adenine Dinucleotide Reduced + Trans,Cis-Octadeca-2,11-Dienoyl Coenzyme A  (mitochondrion)
   Genes: ACADVL or ACADL or ACADM or ACAD9

805. Enoyl Coenzyme A Hydratase, EC 4.2.1.17
   Water + Trans,Cis-Octadeca-2,11-Dienoyl Coenzyme A -> (S)-3-Hydroxy-11-Cis-Octadecenoyl Coenzyme A  (mitochondrion)
   Genes: HADHA or ECHS1

806. 3-Hydroxyacyl Coenzyme A Dehydrogenase, EC 1.1.1.35, 1.1.1.211
   Nicotinamide Adenine Dinucleotide + (S)-3-Hydroxy-11-Cis-Octadecenoyl Coenzyme A -> Proton + Nicotinamide Adenine Dinucleotide - Reduced + 3-Oxo-11-Cis-Octadecenoyl Coenzyme A  (mitochondrion)
   Genes: HSD17B10 or HADHA or HADH

807. Acetyl Coenzyme A C-Acyltransferase, EC 2.3.1.16, 1.1.1.211
   Coenzyme A + 3-Oxo-11-Cis-Octadecenoyl Coenzyme A -> Acetyl Coenzyme A + Palmitoleyl Coenzyme A  (mitochondrion)
   Genes: HADHA or HADHB or ACAA2

808. Acyl Coenzyme A Oxidase, EC 1.3.3.6
   Oxygen + 17Z-Hexacosenoyl Coenzyme A -> Hydrogen Peroxide + Trans,Cis-2,17-Hexacosadienoyl Coenzyme A  (peroxisome)
   Genes: ACOX3 or ACOX1

809. Enoyl Coenzyme A Hydratase, EC 4.2.1.17
   Water + Trans,Cis-2,17-Hexacosadienoyl Coenzyme A -> 3(S)-Hydroxy-Hexacosenoyl Coenzyme A  (peroxisome)
   Genes: EHHADH

810. 3-Hydroxyacyl Coenzyme A Dehydrogenase, EC 1.1.1.35, 1.1.1.211
   Nicotinamide Adenine Dinucleotide + 3(S)-Hydroxy-Hexacosenoyl Coenzyme A -> Proton + Nicotinamide Adenine Dinucleotide - Reduced + 3-Oxo-Hexacosenoyl Coenzyme A  (peroxisome)
   Genes: EHHADH or HSD17B4

811. Acetyl Coenzyme A C-Acyltransferase, EC 2.3.1.16
   Coenzyme A + 3-Oxo-Hexacosenoyl Coenzyme A -> Acetyl Coenzyme A + Cis-15-Tetracosenoyl Coenzyme A  (peroxisome)
   Genes: ACAA1 or MYO5B

812. Beta Oxidation of Long Chain Fatty Acid, EC 4.2.1.74
   3 Nicotinamide Adenine Dinucleotide + 3 Coenzyme A + 3 Oxygen + 3 Water + Cis-15-Tetracosenoyl Coenzyme A -> 3 Proton + 3 Nicotinamide Adenine Dinucleotide - Reduced + 3 Acetyl Coenzyme A + 3 Hydrogen Peroxide + Octadecenoyl Coenzyme A (N-C18:1 Coenzyme A)  (peroxisome)
   Genes: (HSD17B4 and ACAA1 and ACOX1) or (ACOX1 and ACAA1 and EHHADH) or (ACOX1 and HSD17B4 and ACAA1) or (ACAA1 and ACOX1 and EHHADH)
   Note: peroxisomal (very long chain FA) - in peroxisome, no fad, 1ste set of beta-ox is by acyl-coa oxidase (passes electrons directly to o2 -> h2o2) c24:1 -> c18:1 - 3 rounds beta-ox 4 step FAO lumped also includes EC 1.1.1.35, 1.1.1.211, 1.3.3.6, 4.2.1.17, 4.2.1.74 NJ

813. Acyl Coenzyme A Oxidase, EC 1.3.3.6
   Oxygen + Octadecenoyl Coenzyme A (N-C18:1 Coenzyme A) -> Hydrogen Peroxide + Trans,Cis-Octadeca-2,9-Dienoyl Coenzyme A  (peroxisome)
   Genes: ACOX3 or ACOX1

814. Enoyl Coenzyme A Hydratase, EC 4.2.1.17
   Water + Trans,Cis-Octadeca-2,9-Dienoyl Coenzyme A -> (S)-3-Hydroxyoleyleoyl Coenzyme A  (peroxisome)
   Genes: EHHADH

815. 3-Hydroxyacyl Coenzyme A Dehydrogenase, EC 1.1.1.35, 1.1.1.211
   Nicotinamide Adenine Dinucleotide + (S)-3-Hydroxyoleyleoyl Coenzyme A -> Proton + Nicotinamide Adenine Dinucleotide - Reduced + 3-Oxooleoyl Coenzyme A  (peroxisome)
   Genes: EHHADH or HSD17B4

816. Acetyl Coenzyme A C-Acyltransferase, EC 2.3.1.16
   Coenzyme A + 3-Oxooleoyl Coenzyme A -> Acetyl Coenzyme A + 7Z-Hexadecenoyl Coenzyme A  (peroxisome)
   Genes: ACAA1 or MYO5B

817. Acyl Coenzyme A Oxidase, EC 1.3.3.6
   Oxygen + 7Z-Hexadecenoyl Coenzyme A -> Hydrogen Peroxide + Trans,Cis-Hexadeca-2,7-Dienoyl Coenzyme A  (peroxisome)
   Genes: ACOX3 or ACOX1
   Evidence: PMID 1047780, 8973539, 11135616

818. Enoyl Coenzyme A Hydratase, EC 4.2.1.17
   Water + Trans,Cis-Hexadeca-2,7-Dienoyl Coenzyme A -> (S)-3-Hydroxy-7-Hexadecenoyl Coenzyme A  (peroxisome)
   Genes: EHHADH
   Evidence: PMID 9920399, 10407780, 9568246, 7923814

819. 3-Hydroxyacyl Coenzyme A Dehydrogenase, EC 1.1.1.35, 1.1.1.211
   Nicotinamide Adenine Dinucleotide + (S)-3-Hydroxy-7-Hexadecenoyl Coenzyme A -> Proton + Nicotinamide Adenine Dinucleotide - Reduced + 3-Oxo-7-Hexadecenoyl Coenzyme A  (peroxisome)
   Genes: EHHADH or HSD17B4
   Evidence: PMID 7923814, 8319713, 11427448, 9920399

820. Acetyl Coenzyme A C-Acyltransferase, EC 2.3.1.16
   Coenzyme A + 3-Oxo-7-Hexadecenoyl Coenzyme A -> Acetyl Coenzyme A + 5Z-Tetradecenoyl Coenzyme A  (peroxisome)
   Genes: ACAA1 or MYO5B
   Evidence: PMID 7923814, 9920399, 9568246

821. Acyl Coenzyme A Oxidase, EC 1.3.3.6
   Oxygen + 5Z-Tetradecenoyl Coenzyme A -> Hydrogen Peroxide + Trans,Cis-Myristo-2,5-Dienoyl Coenzyme A  (peroxisome)
   Genes: ACOX3 or ACOX1
   Evidence: PMID 1047780, 8973539, 11135616

822. Enoyl Coenzyme A Hydratase, EC 4.2.1.17
   Water + Trans,Cis-Myristo-2,5-Dienoyl Coenzyme A -> Cis-(3S)-Hydroxytetradec-5-Enoyl Coenzyme A  (peroxisome)
   Genes: EHHADH
   Evidence: PMID 9568246, 7923814, 9920399, 10407780

823. 3-Hydroxyacyl Coenzyme A Dehydrogenase, EC 1.1.1.35, 1.1.1.211
   Nicotinamide Adenine Dinucleotide + Cis-(3S)-Hydroxytetradec-5-Enoyl Coenzyme A -> Proton + Nicotinamide Adenine Dinucleotide - Reduced + 3-Oxomyrist-5-Enoyl Coenzyme A  (peroxisome)
   Genes: EHHADH or HSD17B4
   Evidence: PMID 8319713, 11427448, 9920399, 7923814

824. Acetyl Coenzyme A C-Acyltransferase, EC 2.3.1.16
   Coenzyme A + 3-Oxomyrist-5-Enoyl Coenzyme A -> Acetyl Coenzyme A + Cis-Dodec-3-Enoyl Coenzyme A  (peroxisome)
   Genes: ACAA1 or MYO5B
   Evidence: PMID 9920399, 9568246, 7923814

825. Isomerization (C12:1), Peroxisomal
   Cis-Dodec-3-Enoyl Coenzyme A -> Trans-Dodec-2-Enoyl Coenzyme A  (peroxisome)
   Genes: EHHADH or ECI2
   Evidence: PMID 2303409, 10419495

826. Fatty Acid Beta Oxidation (C24:1->C22:1), Peroxisomal
   Nicotinamide Adenine Dinucleotide + Coenzyme A + Oxygen + Water + Cis-15-Tetracosenoyl Coenzyme A -> Proton + Nicotinamide Adenine Dinucleotide - Reduced + Acetyl Coenzyme A + Hydrogen Peroxide + 13-Docosenoyl Coenzyme A  (peroxisome)
   Genes: ACOX1 and EHHADH and HSD17B4 and ACAA1
   Evidence: PMID 20626744
   Note: one cycle of peroxisomal beta oxidation

827. Fatty Acid Beta Oxidation (C22:1->C20:1), Peroxisomal
   Nicotinamide Adenine Dinucleotide + Coenzyme A + Oxygen + Water + 13-Docosenoyl Coenzyme A -> Proton + Nicotinamide Adenine Dinucleotide - Reduced + Acetyl Coenzyme A + Hydrogen Peroxide + 11-Eicosenoyl Coenzyme A  (peroxisome)
   Genes: ACOX1 and EHHADH and HSD17B4 and ACAA1
   Evidence: PMID 20626744
   Note: one cycle of peroxisomal beta oxidation

828. Fatty Acid Beta Xoidation (C20:1->C18:1), Peroxisomal
   Nicotinamide Adenine Dinucleotide + Coenzyme A + Oxygen + Water + 11-Eicosenoyl Coenzyme A -> Proton + Nicotinamide Adenine Dinucleotide - Reduced + Acetyl Coenzyme A + Hydrogen Peroxide + 9-Octadecenoyl Coenzyme A  (peroxisome)
   Genes: ACOX1 and EHHADH and HSD17B4 and ACAA1
   Evidence: PMID 20626744, 3821403
   Note: one cycle of peroxisomal beta oxidation

829. Fatty Acid Beta Xoidation (C18:1->C16:1), Peroxisomal
   Nicotinamide Adenine Dinucleotide + Coenzyme A + Oxygen + Water + 9-Octadecenoyl Coenzyme A -> Proton + Nicotinamide Adenine Dinucleotide - Reduced + Acetyl Coenzyme A + Hydrogen Peroxide + 7-Hexadecenoyl Coenzyme A  (peroxisome)
   Genes: ACOX1 and EHHADH and HSD17B4 and ACAA1
   Evidence: PMID 10709653, 11296696, 11330072, 16766224, 3821403

830. Fatty Acid Beta Xoidation (C16:1->C14:1), Peroxisomal
   Nicotinamide Adenine Dinucleotide + Coenzyme A + Oxygen + Water + 7-Hexadecenoyl Coenzyme A -> Proton + Nicotinamide Adenine Dinucleotide - Reduced + Acetyl Coenzyme A + Hydrogen Peroxide + 5-Tetradecenoyl Coenzyme A  (peroxisome)
   Genes: ACOX1 and EHHADH and HSD17B4 and ACAA1
   Evidence: PMID 10709653, 11296696, 11330072, 16766224

831. Fatty Acid Beta Xoidation (C14:1->C12:1), Peroxisomal
   Nicotinamide Adenine Dinucleotide + Coenzyme A + Oxygen + Water + 5-Tetradecenoyl Coenzyme A -> Proton + Nicotinamide Adenine Dinucleotide - Reduced + Acetyl Coenzyme A + Hydrogen Peroxide + Cis-Dodec-3-Enoyl Coenzyme A  (peroxisome)
   Genes: ACOX1 and EHHADH and HSD17B4 and ACAA1
   Evidence: PMID 10709653, 11296696, 11330072, 16766224

832. Acyl Coenzyme A Oxidase, EC 1.3.3.6
   Oxygen + Cis-15-Tetracosenoyl Coenzyme A -> Hydrogen Peroxide + Trans,Cis-2,15-Tetracosadienoyl Coenzyme A  (peroxisome)
   Genes: ACOX3 or ACOX1

833. Enoyl Coenzyme A Hydratase, EC 4.2.1.17
   Water + Trans,Cis-2,15-Tetracosadienoyl Coenzyme A -> 3(S)-Hydroxy-Cis-15-Tetracosaenoyl Coenzyme A  (peroxisome)
   Genes: EHHADH

834. 3-Hydroxyacyl Coenzyme A Dehydrogenase, EC 1.1.1.35, 1.1.1.211
   Nicotinamide Adenine Dinucleotide + 3(S)-Hydroxy-Cis-15-Tetracosaenoyl Coenzyme A -> Proton + Nicotinamide Adenine Dinucleotide - Reduced + 3-Oxo-Cis-15-Tetracosaenoyl Coenzyme A  (peroxisome)
   Genes: EHHADH or HSD17B4

835. Acetyl Coenzyme A C-Acyltransferase, EC 2.3.1.16
   Coenzyme A + 3-Oxo-Cis-15-Tetracosaenoyl Coenzyme A -> Acetyl Coenzyme A + Docosenoyl Coenzyme A  (peroxisome)
   Genes: ACAA1 or MYO5B

836. Acyl Coenzyme A Oxidase, EC 1.3.3.6
   Oxygen + Docosenoyl Coenzyme A -> Hydrogen Peroxide + Trans,Cis-2,13-Docosadienoyl Coenzyme A  (peroxisome)
   Genes: ACOX3 or ACOX1

837. Enoyl Coenzyme A Hydratase, EC 4.2.1.17
   Water + Trans,Cis-2,13-Docosadienoyl Coenzyme A -> 3(S)-Hydroxy-13Cis-Docosenoyl Coenzyme A  (peroxisome)
   Genes: EHHADH

838. 3-Hydroxyacyl Coenzyme A Dehydrogenase, EC 1.1.1.35, 1.1.1.211
   Nicotinamide Adenine Dinucleotide + 3(S)-Hydroxy-13Cis-Docosenoyl Coenzyme A -> Proton + Nicotinamide Adenine Dinucleotide - Reduced + 3-Oxo-13Cis-Docosenoyl Coenzyme A  (peroxisome)
   Genes: EHHADH or HSD17B4

839. Acetyl Coenzyme A C-Acyltransferase, EC 2.3.1.16
   Coenzyme A + 3-Oxo-13Cis-Docosenoyl Coenzyme A -> Acetyl Coenzyme A + 11Z-Eicosenoyl Coenzyme A  (peroxisome)
   Genes: ACAA1 or MYO5B

840. Acyl Coenzyme A Oxidase, EC 1.3.3.6
   Oxygen + 11Z-Eicosenoyl Coenzyme A -> Hydrogen Peroxide + Trans,Cis-2,11-Eicosadienoyl Coenzyme A  (peroxisome)
   Genes: ACOX3 or ACOX1